A KEGG organism pathway
Organism: Aurantimicrobium sp. INA4 (Prokaryotes > Bacteria > Actinomycetota > Aurantimicrobium)
The steps and any description are KEGG's general ones. This genome's genes are matched to them by orthology.
Only part of this genome's gene assignments is listed here.

Reactions
  beta-D-Glucose 6-phosphate => D-Glucono-1,5-lactone 6-phosphate. beta-D-Glucose 6-phosphate + NADP+ <=> D-Glucono-1,5-lactone 6-phosphate + NADPH + H+ (R02736, EC 1.1.1.363, 1.1.1.49). Catalysed by glucose-6-phosphate 1-dehydrogenase: zwf (AINA4_09310).
  beta-D-Glucose 6-phosphate => D-Glucono-1,5-lactone 6-phosphate. beta-D-Glucose 6-phosphate + NAD+ <=> D-Glucono-1,5-lactone 6-phosphate + NADH + H+ (R10907, EC 1.1.1.363). Catalysed by glucose-6-phosphate 1-dehydrogenase: zwf.
  D-Ribulose 5-phosphate <=> D-Xylulose 5-phosphate (R01529, EC 5.1.3.1). Catalysed by ribulose-phosphate 3-epimerase: rpe (AINA4_08020).
  Sedoheptulose 7-phosphate + D-Glyceraldehyde 3-phosphate <=> D-Erythrose 4-phosphate + D-Fructose 6-phosphate (R08575, EC 2.2.1.2). Catalysed by transaldolase: talA (AINA4_09290).
  D-Fructose 6-phosphate <=> alpha-D-Glucose 6-phosphate. alpha-D-Glucose 6-phosphate <=> D-Fructose 6-phosphate (R13199, EC 5.3.1.9). Catalysed by glucose-6-phosphate isomerase: pgi (AINA4_09300).
  alpha-D-Glucose 6-phosphate <=> beta-D-Glucose 6-phosphate (R02739, EC 5.3.1.9). Catalysed by glucose-6-phosphate isomerase: pgi.
  D-Fructose 1,6-bisphosphate <=> D-Glyceraldehyde 3-phosphate. D-Fructose 1,6-bisphosphate <=> Glycerone phosphate + D-Glyceraldehyde 3-phosphate (R01068, EC 4.1.2.13). Catalysed by fructose-bisphosphate aldolase, class II: fba (AINA4_04170).
  D-Ribose 5-phosphate <=> 5-Phospho-alpha-D-ribose 1-diphosphate. ATP + D-Ribose 5-phosphate <=> AMP + 5-Phospho-alpha-D-ribose 1-diphosphate (R01049, EC 2.7.6.1). Catalysed by ribose-phosphate pyrophosphokinase: prs (AINA4_03450).
  alpha-D-Glucose 6-phosphate <=> beta-D-Fructose 6-phosphate (R02740, EC 5.3.1.9). Catalysed by glucose-6-phosphate isomerase: pgi.
  alpha-D-Ribose 1-phosphate <=> D-Ribose 5-phosphate (R01057, EC 5.4.2.2). Catalysed by phosphoglucomutase: pgm (AINA4_00830).
  2-Deoxy-D-ribose 5-phosphate <=> D-Glyceraldehyde 3-phosphate. 2-Deoxy-D-ribose 5-phosphate <=> D-Glyceraldehyde 3-phosphate + Acetaldehyde (R01066, EC 4.1.2.4). Catalysed by deoxyribose-phosphate aldolase: AINA4_13090.

This pathway is Pentose phosphate pathway - Aurantimicrobium sp. INA4.
KEGG pathway aut00030
Class: Metabolism > Carbohydrate metabolism

Modules complete in this genome
  PRPP biosynthesis, ribose-5P => PRPP (M00005)
  Pentose phosphate pathway, non-oxidative phase, fructose-6P => ribose-5P (M00007)
